AGORA2 Enterococcus faecalis UAA907: Glycolysis/gluconeogenesis
Organism: Enterococcus faecalis UAA907
30 reactions and 35 genes.

reaction | equation | compartment | EC | gene rule | PMID
6PHBG: 6-phospho-beta-glucosidase | H2O + Salicin 6-phosphate → 2-(Hydroxymethyl)phenol + D-Glucose 6-phosphate | cytosol | 3.2.1.86 | SCS_RS09515 or SCS_RS11265 or SCS_RS04845 or SCS_RS04840 or SCS_RS04935 or SCS_RS14515 or SCS_RS10660 | -
G6PI: alpha-D-Glucose 6-phosphate ketol-isomerase | D-Glucose 6-phosphate ⇌ beta-D-glucose 6-phosphate | cytosol | 5.3.1.9 | SCS_RS10690 | -
G6PI3: beta-D-Glucose 6-phosphate ketol-isomerase | beta-D-glucose 6-phosphate ⇌ D-Fructose 6-phosphate | cytosol | 5.3.1.9 | SCS_RS10690 | -
PFK: Phosphofructokinase | ATP + D-Fructose 6-phosphate → ADP + D-Fructose 1,6-bisphosphate + H+ | cytosol | 2.7.1.11 | 1157376.3.898_22.peg | -
FBA: Fructose-Bisphosphate Aldolase | D-Fructose 1,6-bisphosphate ⇌ Dihydroxyacetone phosphate + Glyceraldehyde 3-phosphate | cytosol | 4.1.2.13 | 1157376.3.1140_5.peg | -
TPI: Triose-Phosphate Isomerase | Dihydroxyacetone phosphate ⇌ Glyceraldehyde 3-phosphate | cytosol | 5.3.1.1 | 1157376.3.1847_45.peg | -
GAPD: Glyceraldehyde-3-Phosphate Dehydrogenase | Glyceraldehyde 3-phosphate + NAD+ + phosphate ⇌ 3-Phospho-D-glyceroyl phosphate + H+ + NADH | cytosol | 1.2.1.12, 1.2.1.59 | - | -
PGK: Phosphoglycerate Kinase | 3-Phospho-D-glycerate + ATP ⇌ 3-Phospho-D-glyceroyl phosphate + ADP | cytosol | 2.7.2.3 | 1157376.3.1848_30.peg | -
FBP: Fructose-Bisphosphatase | D-Fructose 1,6-bisphosphate + H2O → D-Fructose 6-phosphate + phosphate | cytosol | 3.1.3.11 | 1157376.3.1457_9.peg | -
PGI: Glucose-6-Phosphate Isomerase | D-Glucose 6-phosphate ⇌ D-Fructose 6-phosphate | cytosol | 5.3.1.9 | 1157376.3.1443_27.peg | -
PGMT2: phosphoglucomutase | beta D-Glucose 1-phosphate ⇌ beta-D-glucose 6-phosphate | cytosol | 5.4.2.2 | SCS_RS16805 or SCS_RS07145 | -
PGMT: Phosphoglucomutase | D-Glucose 1-phosphate ⇌ D-Glucose 6-phosphate | cytosol | 5.4.2.2, 5.4.2.5, 5.4.2.8 | - | -
6PHBG2: Salicin 6 phosphate glucohydrolase | H2O + Salicin 6-phosphate → 2-(Hydroxymethyl)phenol + beta-D-glucose 6-phosphate | cytosol | 3.2.1.86 | SCS_RS04845 or SCS_RS11265 or SCS_RS09515 or SCS_RS14515 or SCS_RS10660 or SCS_RS04840 or SCS_RS04935 | -
AB6PGH: Arbutin 6-phosphate glucohydrolase | Arbutin 6-phosphate + H2O → D-Glucose 6-phosphate + Hydroquinone | cytosol | 3.2.1.86 | SCS_RS04845 or SCS_RS11265 or SCS_RS09515 or SCS_RS10660 or SCS_RS14515 or SCS_RS04935 or SCS_RS04840 | -
AB6PGH2: Arbutin 6-phosphate glucohydrolase | Arbutin 6-phosphate + H2O → beta-D-glucose 6-phosphate + Hydroquinone | cytosol | 3.2.1.86 | SCS_RS04845 or SCS_RS11265 or SCS_RS09515 or SCS_RS10660 or SCS_RS14515 or SCS_RS04840 or SCS_RS04935 | -
ACS: Acetyl Coenzyme A Synthetase | Acetate + ATP + CoA → Acetyl-CoA + AMP + Diphosphate | cytosol | 6.2.1.1 | - | -
PDHbr: pyruvate dehydrogenase (dihydrolipoamide) reversible | S-Acetyldihydrolipoamide + CoA ⇌ Acetyl-CoA + dihydrolipoamide | cytosol | 2.3.1.12 | SCS_RS10385 | -
PDHc: pyruvate dehydrogenase (dihydrolipoamide dehydrogenase) | dihydrolipoamide + NAD+ → H+ + lipoamide + NADH | cytosol | 1.8.1.4 | SCS_RS11520 or SCS_RS10390 | -
ALCD2x: alcohol dehydrogenase (ethanol) | Ethanol + NAD+ ⇌ Acetaldehyde + H+ + NADH | cytosol | 1.1.1.1, 1.1.1.71 | SCS_RS06840 or SCS_RS12290 or SCS_RS11400 | -
BGLA1: 6-phospho-beta-glucosidase | 6-Phospho-beta-D-glucosyl-(1,4)-D-glucose + H2O → D-Glucose 6-phosphate + D-glucose | cytosol | 3.2.1.86 | SCS_RS04845 or SCS_RS11265 or SCS_RS09515 or SCS_RS10660 or SCS_RS14515 or SCS_RS04840 or SCS_RS04935 | -
GALM1r: aldose 1-epimerase (glucose), reversible | beta D-glucose ⇌ D-glucose | cytosol | 5.1.3.3 | SCS_RS08425 or SCS_RS07140 | -
HEX1: Hexokinase (D-Glucose:ATP) | ATP + D-glucose → ADP + D-Glucose 6-phosphate + H+ | cytosol | 2.7.1.1, 2.7.1.2 | SCS_RS15400 | -
ENO: Enolase | D-Glycerate 2-phosphate ⇌ H2O + Phosphoenolpyruvate | cytosol | 4.2.1.11 | 1157376.3.1846_3.peg | -
PYK: Pyruvate Kinase | ADP + H+ + Phosphoenolpyruvate → ATP + Pyruvate | cytosol | 2.7.1.40 | 1157376.3.899_36.peg | -
LDH_L: L-Lactate Dehydrogenase | L-lactate + NAD+ ⇌ H+ + NADH + Pyruvate | cytosol | 1.1.1.27 | SCS_RS04715 or SCS_RS05590 | -
PPDK: Pyruvate,phosphate dikinase. | ATP + phosphate + Pyruvate → AMP + H+ + Phosphoenolpyruvate + Diphosphate | cytosol | 2.7.9.1 | SCS_RS07785 | -
FRUK: fructose-1-phosphate kinase | ATP + D-Fructose 1-phosphate → ADP + D-Fructose 1,6-bisphosphate + H+ | cytosol | 2.7.1.56 | (SCS_RS06055 or SCS_RS05845) and (SCS_RS05845 or SCS_RS12200) | -
HEXb: ATPD-glucose 6-phosphotransferase | ATP + beta D-glucose → ADP + beta-D-glucose 6-phosphate + H+ | cytosol | 2.7.1.1 | SCS_RS15400 | -
PFK_2: Phosphofructokinase | ATP + D-Tagatose 6-phosphate → ADP + H+ + D-Tagatose 1,6-biphosphate | cytosol | 2.7.1.11 | ((SCS_RS05845 or SCS_RS06055) and (SCS_RS12200 or SCS_RS05845)) or SCS_RS07890 | -
PGM: Phosphoglycerate Mutase | D-Glycerate 2-phosphate ⇌ 3-Phospho-D-glycerate | cytosol | 5.4.2.1, 5.4.2.11, 5.4.2.12 | 1157376.3.207_33.peg | -

Genes: SCS_RS09515, SCS_RS11265, SCS_RS04845, SCS_RS04840, SCS_RS04935, SCS_RS14515, SCS_RS10660, SCS_RS06840, SCS_RS12290, SCS_RS11400, 1157376.3.1846_3.peg, 1157376.3.1140_5.peg, 1157376.3.1457_9.peg, SCS_RS06055, SCS_RS05845, SCS_RS12200, SCS_RS10690, SCS_RS08425, SCS_RS07140, SCS_RS15400, SCS_RS04715, SCS_RS05590, SCS_RS10385, SCS_RS11520, SCS_RS10390, 1157376.3.898_22.peg, SCS_RS07890, 1157376.3.1443_27.peg, 1157376.3.1848_30.peg, 1157376.3.207_33.peg, SCS_RS16805, SCS_RS07145, SCS_RS07785, 1157376.3.899_36.peg, 1157376.3.1847_45.peg